Methane metabolism in Ralstonia solanacearum (strain Po82)
Subsystem of Path2Models BMID000000142090, a genome-scale metabolic model of Ralstonia solanacearum (strain Po82). It holds 28 reactions and 43 genes.
The model assigns no subsystems; reactions are grouped by the KEGG pathway of their KEGG reaction, so a group may be only a fragment of its pathway. Arrows are two-way because the pipeline did not curate directions.

reaction | equation | compartment | EC | gene rule | PMID
D-fructose-1,6-bisphosphate D-glyceraldehyde-3-phosphate-lyase (glycerone-phosphate-forming) | D-fructofuranose 1,6-bisphosphate(4-) <=> D-glyceraldehyde 3-phosphate + glycerone phosphate | intracellular | 4.1.2.13 | RSPO_c02790 | -
D-Fructose-1,6-bisphosphate 1-phosphohydrolase | H2O + D-fructofuranose 1,6-bisphosphate(4-) <=> beta-D-fructofuranose 6-phosphate(2-) + phosphate | intracellular | 3.1.3.11 | RSPO_c01309 | -
ATP:D-fructose-6-phosphate 1-phosphotransferase | H(+) + D-fructofuranose 1,6-bisphosphate(4-) + ADP <=> ATP + beta-D-fructofuranose 6-phosphate(2-) | intracellular | 2.7.1.11 | RSPO_c01309 | -
3-Phosphoserine:2-oxoglutarate aminotransferase | 2-oxoglutarate + O-phospho-L-serine <=> 3-phospho-hydroxypyruvate + L-glutamate | intracellular | 2.6.1.52 | RSPO_c02455 | -
3-Phospho-D-glycerate:NAD+ 2-oxidoreductase | H(+) + NADH(2-) + 3-phospho-hydroxypyruvate <=> 3-phospho-D-glycerate + NAD(+) | intracellular | 1.1.1.95 | RSPO_c03349 | -
2-Phospho-D-glycerate 2,3-phosphomutase | 3-phospho-D-glycerate <=> 2-phospho-D-glycerate | intracellular | 5.4.2.1, 5.4.2.4 | RSPO_c01420 or RSPO_c02892 or RSPO_c03051 | -
2-phospho-D-glycerate hydro-lyase (phosphoenolpyruvate-forming) | H2O + phosphoenolpyruvate <=> 2-phospho-D-glycerate | intracellular | 4.2.1.11 | RSPO_c02243 | -
(S)-malate:NAD+ oxidoreductase | H(+) + NADH(2-) + oxaloacetate <=> NAD(+) + (S)-malate | intracellular | 1.1.1.299, 1.1.1.37, 1.1.1.38 | RSPO_c01440 | -
D-Glycerate:NAD+ 2-oxidoreductase | H(+) + NADH(2-) + 3-hydroxypyruvate <=> D-glycerate + NAD(+) | intracellular | 1.1.1.26, 1.1.1.29, 1.1.1.79, 1.1.1.81 | RSPO_c00176 or RSPO_c02907 or RSPO_c03146 or RSPO_m00570 or RSPO_m01323 | -
Formate:NAD+ oxidoreductase | formate + NAD(+) <=> NADH(2-) + CO(2) | intracellular | 1.2.1.2 | RSPO_c01074 or RSPO_c01075 or RSPO_c01077 | -
phosphate:oxaloacetate carboxy-lyase (adding phosphate;phosphoenolpyruvate-forming) | H(+) + oxaloacetate + phosphate <=> CO(2) + H2O + phosphoenolpyruvate | intracellular | 4.1.1.31 | RSPO_c01097 or RSPO_c03347 | -
carbon-monoxide,water:ferredoxin oxidoreductase | CO(2) + reduced ferredoxin <=> oxidized ferredoxin + H2O + carbon monoxide(1+) | intracellular | 1.2.7.4 | RSPO_c01882 or RSPO_c01885 | -
carbon monoxide dehydrogenase/acetyl-CoA synthase (CODH/ACS) | H(+) + acetyl-CoA(4-) + 5,6,7,8-tetrahydromethanopterin(3-) <=> CoA + 5-methyl-5,6,7,8-tetrahydromethanopterin + carbon monoxide(1+) | intracellular | 1.2.7.4, 1.2.99.2, 2.1.1.245, 2.3.1.-, 2.3.1.169 | RSPO_c01882 or RSPO_c01885 | -
pyruvate:ferredoxin 2-oxidoreductase (CoA-acetylating) | H(+) + CO(2) + reduced ferredoxin + acetyl-CoA(4-) <=> CoA + oxidized ferredoxin + pyruvate | intracellular | 1.2.7.-, 1.2.7.1 | RSPO_c01676 or RSPO_c01677 or RSPO_c01679 or RSPO_c01832 or RSPO_c01833 or RSPO_c01834 or RSPO_c02090 | -
ATP:pyruvate,water phosphotransferase | H2O + pyruvate + ATP <=> 2 H(+) + AMP + phosphoenolpyruvate + phosphate | intracellular | 2.7.9.2 | RSPO_c01928 or RSPO_c00175 or RSPO_c02791 | -
formate:NADP+ oxidoreductase | formate + NADP(+) <=> CO(2) + NADPH | intracellular | 1.2.1.2, 1.2.1.43 | RSPO_c01074 or RSPO_c01075 or RSPO_c01077 | -
S-(hydroxymethyl)glutathione dehydrogenase | H(+) + NADH(2-) + S-formylglutathionate(1-) <=> S-(hydroxymethyl)glutathione(1-) + NAD(+) | intracellular | 1.-.-.-, 1.1.1.284 | RSPO_c02756 | -
methanol:NAD+ oxidoreductase | H(+) + NADH(2-) + formaldehyde <=> methanol + NAD(+) | intracellular | 1.1.1.244 | RSPO_c02591 or RSPO_m01570 | -
Methanol:oxygen oxidereductase | hydrogen peroxide + formaldehyde <=> methanol + dioxygen | intracellular | 1.1.3.13 | RSPO_c02591 or RSPO_m01570 | -
methanol:ferricytochrome-c oxidoreductase | 2 H(+) + 2 ferrocytochrome c + formaldehyde <=> methanol + 2 ferricytochrome c | intracellular | 1.1.2.7 | RSPO_c02591 or RSPO_m01570 | -
O-phospho-L-serine phosphohydrolase | H2O + O-phospho-L-serine <=> L-serine + phosphate | intracellular | 3.1.3.2, 3.1.3.26, 3.1.3.3, 3.1.3.8 | RSPO_c01723 | -
5,10-Methylenetetrahydrofolate:glycine hydroxymethyltransferase | (6R)-5,10-methylenetetrahydrofolate + H2O + glycine <=> L-serine + (6S)-5,6,7,8-tetrahydrofolate | intracellular | 2.1.2.1 | RSPO_c02635 or RSPO_c00162 | -
5,10-methylenetetrahydromethanopterin:glycine hydroxymethyltransferase | H2O + glycine + 5,10-methylenetetrahydromethanopterin(3-) <=> L-serine + 5,6,7,8-tetrahydromethanopterin(3-) | intracellular | 2.1.2.-, 2.1.2.1 | RSPO_c02635 | -
L-Serine:glyoxylate aminotransferase | L-serine + glyoxylate <=> glycine + 3-hydroxypyruvate | intracellular | 2.6.1.45 | RSPO_c02635 | -
acetyl-CoA:phosphate acetyltransferase | CoA + acetyl phosphate(2-) <=> acetyl-CoA(4-) + phosphate | intracellular | 2.3.1.8 | RSPO_m01225 | -
Acetate:CoA ligase (AMP-forming) | diphosphate(3-) + AMP + acetyl-CoA(4-) <=> CoA + acetate + ATP | intracellular | 6.2.1.1 | RSPO_c01487 or RSPO_m00730 or RSPO_m00993 | -
ATP:acetate phosphotransferase | acetyl phosphate(2-) + ADP <=> acetate + ATP | intracellular | 2.7.2.1, 2.7.2.15 | RSPO_m01226 | -
(R)-2-phospho-3-sulfolactate phosphohydrolase | (2R)-2-O-phosphonato-3-sulfonatolactate(4-) + H2O <=> (R)-3-sulfolactate + phosphate | intracellular | 3.1.3.71 | RSPO_c02088 | -